Bacillus subtilis subsp. subtilis str. 168 SEED model (ModelSEED/ProjectNotebooks): Histidine metabolism
Organism: Bacillus subtilis subsp. subtilis str. 168
13 reactions and 15 genes.
The model file names no subsystems; reactions are grouped by the subsystem or pathway that their identifiers have in BiGG, VMH, KEGG or MetaCyc, so a group may be only a fragment of its pathway.

reaction | equation | compartment | EC | gene rule | PMID
1-(5-Phospho-D-ribosyl)-ATP:pyrophosphate phosphoribosyl-transferase | PPi + Phosphoribosyl-ATP ⇌ ATP + PRPP | cytosol | 2.4.2.17 | peg.3498 | -
L-Histidine ammonia-lyase | L-Histidine ⇌ NH3 + Urocanate | cytosol | 4.3.1.3 | peg.3940 | -
4,5-Dihydro-4-oxo-5-imidazolepropanoate hydro-lyase | H2O + Urocanate → 4-Imidazolone-5-propanoate | cytosol | 4.2.1.49 | peg.3941 | -
4-imidazolone-5-propanoate amidohydrolase | H2O + 4-Imidazolone-5-propanoate → N-Formimino-L-glutamate | cytosol | 3.5.2.7 | peg.3942 | -
N-Formimino-L-glutamate formiminohydrolase | H2O + N-Formimino-L-glutamate → L-Glutamate + Formamide | cytosol | 3.5.3.8 | peg.3943 | -
5-Amino-2-oxopentanoate:2-oxoglutarate aminotransferase | 2-Oxoglutarate + L-histidinol-phosphate ⇌ L-Glutamate + imidazole acetol-phosphate | cytosol | 2.6.1.9 | (peg.3495) or (peg.2266) | -
L-Histidinol-phosphate phosphohydrolase | H2O + L-histidinol-phosphate → Phosphate + H+ + L-Histidinol | cytosol | 3.1.3.15 | peg.2965 | -
Phosphoribosyl-ATP pyrophosphohydrolase | H2O + Phosphoribosyl-ATP → PPi + Phosphoribosyl-AMP | cytosol | 3.6.1.31 | peg.3492 | -
1-(5-phospho-D-ribosyl)-AMP 1,6-hydrolase | H2O + Phosphoribosyl-AMP → phosphoribosylformiminoaicar-phosphate | cytosol | 3.5.4.19 | peg.3492 | -
N-(5'-Phospho-D-ribosylformimino)-5-amino-1- | phosphoribosylformiminoaicar-phosphate ⇌ phosphoribulosylformimino-AICAR-phosphate | cytosol | 5.3.1.16 | peg.3494 | -
Imidazole-glycerol-3-phosphate synthase | L-Glutamine + phosphoribulosylformimino-AICAR-phosphate → L-Glutamate + H+ + D-erythro-imidazol-glycerol-phosphate + AICAR | cytosol | 2.4.2.- | peg.3493 | -
D-erythro-1-(Imidazol-4-yl)glycerol 3-phosphate hydro-lyase | D-erythro-imidazol-glycerol-phosphate → H2O + imidazole acetol-phosphate | cytosol | 4.2.1.19 | peg.3496 | -
Imidazole acetaldehyde:NAD+ oxidoreductase | H2O + NAD + Imidazole acetaldehyde → NADH + 2 H+ + 4-Imidazoleacetate | cytosol | 1.2.1.3 | (peg.3991) or (peg.1936) or (peg.3888) | -

Genes: peg.3498, peg.3943, peg.3940, peg.2965, peg.3495, peg.2266, peg.3493, peg.3496, peg.3942, peg.3492, peg.3494, peg.3941, peg.3991, peg.1936, peg.3888